CDP-diacylglycerol biosynthesis III in an organism or community that the file does not name
Subsystem of Generated by homology with MetaCyc database (JunGeng/Microbiota-D3), a genome-scale metabolic model of an organism or community that the file does not name. It holds 3 reactions and 3 genes.

reaction | equation | compartment | EC | gene rule | PMID
glycerol-3-phosphate dehydrogenase | glycerone phosphate + NADH-P-OR-NOP + H+ → sn-glycerol 3-phosphate + NAD(P)+ | system | 1.1.1.94 | WP_005353776.1 | -
phosphatidate cytidylyltransferase;CTP:phosphatidate cytidyltransferase;CDP-diacylglycerol synthase | CTP + 1-acyl-2-hexadecenoyl-sn-glycero-3-phosphate + H+ → CDP-DAG + diphosphate | system | 2.7.7.41 | WP_005355519.1 | -
phosphate acyltransferase | Acyl-[acyl-carrier protein] + phosphate ⇌ Acyl carrier protein + Acyl-Phosphates | system | - | WP_015566867.1 | -